A KEGG organism pathway
Organism: Mycoplasmopsis synoviae ATCC 25204 (Prokaryotes > Bacteria > Mycoplasmatota > Mycoplasmopsis)
Genes are placed on KEGG's reference pathway by orthology. The organism may not use every step.
Only part of this genome's gene assignments is listed here.

Reaction sequence 1
1. Acetyl-CoA <=> Acetyl phosphate. Acetyl-CoA + Orthophosphate <=> CoA + Acetyl phosphate (R00230, EC 2.3.1.8). Catalysed by phosphate acetyltransferase: VY93_03555.
2. Acetyl phosphate <=> Acetate. ATP + Acetate <=> ADP + Acetyl phosphate (R00315, EC 2.7.2.1). Catalysed by acetate kinase: VY93_03550.

Reaction sequence 2 (genes listed for only part of it)
1. CO2 + D-Ribulose 1,5-bisphosphate <=> 3-Phospho-D-glycerate. Reaction R00024.
2. 3-Phospho-D-glycerate <=> 3-Phospho-D-glyceroyl phosphate. ATP + 3-Phospho-D-glycerate <=> ADP + 3-Phospho-D-glyceroyl phosphate (R01512, EC 2.7.2.3). Catalysed by phosphoglycerate kinase: VY93_00620.
3. 3-Phospho-D-glyceroyl phosphate <=> D-Glyceraldehyde 3-phosphate. D-Glyceraldehyde 3-phosphate + Orthophosphate + NAD+ <=> 3-Phospho-D-glyceroyl phosphate + NADH + H+ (R01061, EC 1.2.1.12). Catalysed by glyceraldehyde 3-phosphate dehydrogenase (phosphorylating): VY93_01150, VY93_01470.
4. D-Glyceraldehyde 3-phosphate <=> Glycerone phosphate (R01015, EC 5.3.1.1). Catalysed by triosephosphate isomerase (TIM): VY93_02650.
5. D-Glyceraldehyde 3-phosphate + Glycerone phosphate <=> D-Fructose 1,6-bisphosphate. D-Fructose 1,6-bisphosphate <=> Glycerone phosphate + D-Glyceraldehyde 3-phosphate (R01068, EC 4.1.2.13). Catalysed by fructose-bisphosphate aldolase, class II: VY93_01925.
6. D-Fructose 1,6-bisphosphate <=> D-Fructose 6-phosphate. Reaction R00762.
7. D-Fructose 6-phosphate + D-Glyceraldehyde 3-phosphate <=> D-Erythrose 4-phosphate + D-Xylulose 5-phosphate (R01067, EC 2.2.1.1). Catalysed by transketolase: VY93_01045.
8. D-Erythrose 4-phosphate + Glycerone phosphate <=> Sedoheptulose 1,7-bisphosphate. Sedoheptulose 1,7-bisphosphate <=> Glycerone phosphate + D-Erythrose 4-phosphate (R01829, EC 4.1.2.13). Catalysed by fructose-bisphosphate aldolase, class II: VY93_01925.
9. From the product of step 7: D-Erythrose 4-phosphate + D-Fructose 6-phosphate <=> Sedoheptulose 7-phosphate + D-Glyceraldehyde 3-phosphate. Reaction R08575.
10. From the product of step 8: Sedoheptulose 1,7-bisphosphate <=> Sedoheptulose 7-phosphate. Reaction R01845.
11. Sedoheptulose 7-phosphate + D-Glyceraldehyde 3-phosphate <=> D-Ribose 5-phosphate + D-Xylulose 5-phosphate (R01641, EC 2.2.1.1). Catalysed by transketolase: VY93_01045.
12. D-Ribose 5-phosphate <=> D-Ribulose 5-phosphate (R01056, EC 5.3.1.6). Catalysed by ribose 5-phosphate isomerase B: VY93_02120.
13. From the product of step 11: D-Xylulose 5-phosphate <=> D-Ribulose 5-phosphate. D-Ribulose 5-phosphate <=> D-Xylulose 5-phosphate (R01529, EC 5.1.3.1). Catalysed by ribulose-phosphate 3-epimerase: VY93_00645.
14. D-Ribulose 5-phosphate <=> D-Ribulose 1,5-bisphosphate. Reaction R01523.

Reaction sequence 3 (genes listed for only part of it)
1. beta-D-Glucose 6-phosphate <=> D-Glucono-1,5-lactone 6-phosphate. Reaction R02736 or R10907.
2. D-Glucono-1,5-lactone 6-phosphate <=> 6-Phospho-D-gluconate. Reaction R02035.
3. 6-Phospho-D-gluconate <=> D-Ribulose 5-phosphate. Reaction R01528 or R10221.
4. D-Ribulose 5-phosphate <=> D-Xylulose 5-phosphate. Reaction R01529 (VY93_00645), as in step 13 of reaction sequence 2.
5. From the product of step 3: D-Ribulose 5-phosphate <=> D-Ribose 5-phosphate. Reaction R01056 (VY93_02120), as in step 12 of reaction sequence 2.
6. D-Ribose 5-phosphate + D-Xylulose 5-phosphate <=> Sedoheptulose 7-phosphate + D-Glyceraldehyde 3-phosphate. Reaction R01641 (VY93_01045), as in step 11 of reaction sequence 2.
7. Sedoheptulose 7-phosphate + D-Glyceraldehyde 3-phosphate <=> D-Erythrose 4-phosphate + D-Fructose 6-phosphate. Reaction R08575.
8. D-Erythrose 4-phosphate + D-Xylulose 5-phosphate <=> D-Fructose 6-phosphate + D-Glyceraldehyde 3-phosphate. Reaction R01067 (VY93_01045), as in step 7 of reaction sequence 2.
9. D-Fructose 6-phosphate <=> alpha-D-Glucose 6-phosphate. alpha-D-Glucose 6-phosphate <=> D-Fructose 6-phosphate (R13199, EC 5.3.1.9). Catalysed by glucose-6-phosphate isomerase: VY93_02635.
10. alpha-D-Glucose 6-phosphate <=> beta-D-Glucose 6-phosphate (R02739, EC 5.3.1.9). Catalysed by glucose-6-phosphate isomerase: VY93_02635.

Reaction sequence 4 (genes listed for only part of it)
1. Ascorbate <=> L-Ascorbate 6-phosphate. Protein N(pi)-phospho-L-histidine + Ascorbate <=> Protein histidine + L-Ascorbate 6-phosphate (R07671, EC 2.7.1.194). Catalysed by ascorbate PTS system EIIA or EIIAB component: VY93_00165, VY93_03765; ascorbate PTS system EIIB component: VY93_00160, VY93_03770.
2. L-Ascorbate 6-phosphate <=> 3-Dehydro-L-gulonate 6-phosphate. Reaction R07677.
3. 3-Dehydro-L-gulonate 6-phosphate <=> L-Xylulose 5-phosphate. 3-Dehydro-L-gulonate 6-phosphate + H+ <=> L-Xylulose 5-phosphate + CO2 (R07125, EC 4.1.1.85). Catalysed by 3-dehydro-L-gulonate-6-phosphate decarboxylase: ulaD (VY93_00170).
4. L-Xylulose 5-phosphate <=> L-Ribulose 5-phosphate. L-Ribulose 5-phosphate <=> L-Xylulose 5-phosphate (R03244, EC 5.1.3.22). Catalysed by L-ribulose-5-phosphate 3-epimerase: VY93_00175.
5. L-Ribulose 5-phosphate <=> D-Xylulose 5-phosphate (R05850, EC 5.1.3.4). Catalysed by L-ribulose-5-phosphate 4-epimerase: araD (VY93_00180).

Further reactions
  Glycine <=> L-Serine. 5,10-Methylenetetrahydrofolate + Glycine + H2O <=> Tetrahydrofolate + L-Serine (R00945, EC 2.1.2.1). Catalysed by glycine hydroxymethyltransferase: glyA (VY93_01665).
  2-Phospho-D-glycerate <=> Phosphoenolpyruvate. 2-Phospho-D-glycerate <=> Phosphoenolpyruvate + H2O (R00658, EC 4.2.1.11). Catalysed by enolase 1/2/3: VY93_00070.
  10-Formyltetrahydrofolate <=> 5,10-Methenyltetrahydrofolate. 5,10-Methenyltetrahydrofolate + H2O <=> 10-Formyltetrahydrofolate + H+ (R01655, EC 3.5.4.9). Catalysed by methylenetetrahydrofolate dehydrogenase (NADP+) / methenyltetrahydrofolate cyclohydrolase: VY93_01625.
  5,10-Methenyltetrahydrofolate <=> 5,10-Methylenetetrahydrofolate. 5,10-Methylenetetrahydrofolate + NADP+ <=> 5,10-Methenyltetrahydrofolate + NADPH (R01220, EC 1.5.1.5). Catalysed by methylenetetrahydrofolate dehydrogenase (NADP+) / methenyltetrahydrofolate cyclohydrolase: VY93_01625.
  D-Fructose 6-phosphate <=> D-Fructose 1,6-bisphosphate. ATP + D-Fructose 6-phosphate <=> ADP + D-Fructose 1,6-bisphosphate (R00756, EC 2.7.1.11). Catalysed by 6-phosphofructokinase 1: VY93_01620.
  Acetaldehyde <=> Acetate. Acetaldehyde + NAD+ + H2O <=> Acetate + NADH + H+ (R00710, EC 1.2.1.3). Catalysed by aldehyde dehydrogenase (NAD+): VY93_00425.
  Pyruvate <=> Phosphoenolpyruvate. ATP + Pyruvate <=> ADP + Phosphoenolpyruvate (R00200, EC 2.7.1.40). Catalysed by pyruvate kinase: VY93_03530.
  Pyruvate <=> Acetyl-CoA. Pyruvate + CoA + NAD+ <=> Acetyl-CoA + CO2 + NADH + H+ (R00209, EC 1.2.1.104). Catalysed by pyruvate dehydrogenase E1 component subunit alpha: VY93_01480; pyruvate dehydrogenase E1 component subunit beta: VY93_01485; dihydrolipoyl dehydrogenase: VY93_01495; pyruvate dehydrogenase E2 component (dihydrolipoyllysine-residue acetyltransferase): VY93_01490.
  2-Oxoglutarate <=> Succinyl-CoA. 2-Oxoglutarate + CoA + NAD+ <=> Succinyl-CoA + CO2 + NADH + H+ (R08549, EC 1.2.1.105). Catalysed by dihydrolipoyl dehydrogenase: VY93_01495.
  D-Ribose 5-phosphate <=> 5-Phospho-alpha-D-ribose 1-diphosphate. ATP + D-Ribose 5-phosphate <=> AMP + 5-Phospho-alpha-D-ribose 1-diphosphate (R01049, EC 2.7.6.1). Catalysed by ribose-phosphate pyrophosphokinase: VY93_00805.
  L-Serine <=> 5,10-Methylenetetrahydromethanopterin. L-Serine + 5,6,7,8-Tetrahydromethanopterin <=> 5,10-Methylenetetrahydromethanopterin + Glycine + H2O (R09099, EC 2.1.2.1). Catalysed by glycine hydroxymethyltransferase: glyA.
  2-Phospho-D-glycerate <=> 3-Phospho-D-glycerate (R01518, EC 5.4.2.12). Catalysed by 2,3-bisphosphoglycerate-independent phosphoglycerate mutase: VY93_03570.
  alpha-D-Glucose 6-phosphate <=> beta-D-Fructose 6-phosphate (R02740, EC 5.3.1.9). Catalysed by glucose-6-phosphate isomerase: VY93_02635.
  3'-Phosphoadenylyl sulfate <=> Adenylyl sulfate. 3'-Phosphoadenylyl sulfate + H2O <=> Adenylyl sulfate + Orthophosphate (R00508, EC 3.1.3.7). Catalysed by bifunctional oligoribonuclease and PAP phosphatase NrnA: VY93_01510, VY93_01830, VY93_01835.
  D-Fructose 1-phosphate <=> Glycerone phosphate. D-Fructose 1-phosphate <=> Glycerone phosphate + D-Glyceraldehyde (R02568, EC 4.1.2.13). Catalysed by fructose-bisphosphate aldolase, class II: VY93_01925.
  (S)-Lactate <=> Pyruvate. (S)-Lactate + NAD+ <=> Pyruvate + NADH + H+ (R00703, EC 1.1.1.27). Catalysed by L-lactate dehydrogenase: VY93_02500.
  D-Allose 6-phosphate <=> D-Allulose 6-phosphate (R09030, EC 5.3.1.6). Catalysed by ribose 5-phosphate isomerase B: VY93_02120.
  Chloroacetaldehyde <=> Chloroacetic acid. Chloroacetaldehyde + NAD+ + H2O <=> Chloroacetic acid + NADH + H+ (R05286, EC 1.2.1.3). Catalysed by aldehyde dehydrogenase (NAD+): VY93_00425.
  trans-3-Chloroallyl aldehyde <=> trans-3-Chloroacrylic acid. trans-3-Chloroallyl aldehyde + H2O <=> trans-3-Chloroacrylic acid + 2 H+ (R05237, EC 1.2.1.3). Catalysed by aldehyde dehydrogenase (NAD+): VY93_00425.
  cis-3-Chloroallyl aldehyde <=> cis-3-Chloroacrylic acid. cis-3-Chloroallyl aldehyde + H2O <=> cis-3-Chloroacrylic acid + 2 H+ (R05238, EC 1.2.1.3). Catalysed by aldehyde dehydrogenase (NAD+): VY93_00425.

Name of this pathway: Microbial metabolism in diverse environments - Mycoplasmopsis synoviae ATCC 25204
KEGG pathway mso01120
Class: Pathway map

Modules complete in this genome
  Phosphate acetyltransferase-acetate kinase pathway, acetyl-CoA => acetate (M00579)
